Methane metabolism in Gardnerella vaginalis
Subsystem of 2702.157 (emmamglass/bacterialvaginosis_interactions), a genome-scale metabolic model of Gardnerella vaginalis. It holds 3 reactions and 3 genes.
The model file names no subsystems; reactions are grouped by the subsystem or pathway that their identifiers have in BiGG, VMH, KEGG or MetaCyc, so a group may be only a fragment of its pathway.
Identifiers like cthm:CFE_0172 are KEGG genes, often of other species, which seem to stand in for this genome's matching genes.

1. carbon-monoxide,water:ferredoxin oxidoreductase (rxn33380_c), EC 1.2.7.4
   Reducedferredoxin + CO2 + 3 H+ <-> CO + Oxidizedferredoxin + H2O  (cytosol)
   Genes: cthm:CFE_0172

2. 5,10-methylenetetrahydromethanopterin:glycine hydroxymethyltransferase (rxn15964_c), EC 2.1.2.-, 2.1.2.1
   H4MPT + L-Serine <-> 5,10-Methylenetetrahydromethanopterin + H2O + Glycine  (cytosol)
   Genes: emt:CPZ25_004365

3. Fructose-Bisphosphate Aldolase, Putative (rxn31335_c), EC 4.1.2.13
   Glycerone-phosphate + Glyceraldehyde3-phosphate <-> D-fructose-1,6-bisphosphate  (cytosol)
   Genes: gva:HMPREF0424_0114